A KEGG organism pathway
Organism: Bacillus cereus AH187 (Prokaryotes > Bacteria > Bacilli > Bacillus)
Projected from a reference pathway through KEGG orthologs, so not all of it need apply to this organism.
Only part of this genome's gene assignments is listed here.

Reactions
3-Oxo-OPC8-CoA => OPC6-CoA. OPC6-CoA + Acetyl-CoA <=> CoA + 3-Oxo-OPC8-CoA (R07891, EC 2.3.1.16). Catalysed by acetyl-CoA acyltransferase: BCAH187_A5155.
3-Oxo-OPC6-CoA => OPC4-CoA. OPC4-CoA + Acetyl-CoA <=> CoA + 3-Oxo-OPC6-CoA (R07895, EC 2.3.1.16). Catalysed by acetyl-CoA acyltransferase: BCAH187_A5155.
3-Oxo-OPC4-CoA => (+)-7-Isojasmonic acid CoA. (+)-7-Isojasmonic acid CoA + Acetyl-CoA <=> CoA + 3-Oxo-OPC4-CoA (R07899, EC 2.3.1.16). Catalysed by acetyl-CoA acyltransferase: BCAH187_A5155.

The pathway described above: alpha-Linolenic acid metabolism - Bacillus cereus AH187
KEGG pathway bcr00592
Class: Metabolism > Lipid metabolism
